One subsystem of Koduru2022 - Lactobacillus plantarum WCFS1  (SizheQiu/LbPtEPS), a genome-scale metabolic model of Lactiplantibacillus plantarum WCFS1: 13 reactions and 11 genes.

1. ATP phosphoribosyltransferase, EC 2.4.2.17
   ATP + 5-Phospho-alpha-D-ribose 1-diphosphate -> Diphosphate + 1-(5-Phosphoribosyl)-ATP  (cytoplasm)
   Genes: COBRAProtein125 [lp_2560]

2. phosphoribosyl-ATP pyrophosphatase, EC 3.6.1.31
   H2O + 1-(5-Phosphoribosyl)-ATP -> H+ + Diphosphate + 1-(5-Phosphoribosyl)-AMP  (cytoplasm)
   Genes: COBRAProtein668 [lp_2552]

3. phosphoribosyl-AMP cyclohydrolase, EC 3.5.4.19
   H2O + H+ + 1-(5-Phosphoribosyl)-AMP -> 1-(5-Phosphoribosyl)-5-[(5-phosphoribosylamino)methylideneamino]imidazole-4-carboxamide  (cytoplasm)
   Genes: COBRAProtein666 [lp_2553]

4. 1-(5-phosphoribosyl)-5-[(5-phosphoribosylamino)methylideneamino)imidazole-4-carboxamide isomerase, EC 5.3.1.16
   1-(5-Phosphoribosyl)-5-[(5-phosphoribosylamino)methylideneamino]imidazole-4-carboxamide <-> 5-[(5-phospho-1-deoxyribulos-1-ylamino)methylideneamino]-1-(5-phosphoribosyl)imidazole-4-carboxamide  (cytoplasm)
   Genes: COBRAProtein672 [lp_2556]

5. Imidazole-glycerol-3-phosphate synthase, EC 4.1.3.-, 2.4.2.-
   L-Glutamine + 5-[(5-phospho-1-deoxyribulos-1-ylamino)methylideneamino]-1-(5-phosphoribosyl)imidazole-4-carboxamide -> 5-Amino-1-(5-Phospho-D-ribosyl)imidazole-4-carboxamide + D-erythro-1-(Imidazol-4-yl)glycerol 3-phosphate + L-Glutamate + 2 H+  (cytoplasm)
   Genes: COBRAProtein449 [lp_2554] and COBRAProtein450 [lp_2557]

6. imidazoleglycerol-phosphate dehydratase, EC 4.2.1.19
   D-erythro-1-(Imidazol-4-yl)glycerol 3-phosphate + H+ -> H2O + 3-(Imidazol-4-yl)-2-oxopropyl phosphate  (cytoplasm)
   Genes: COBRAProtein432 [lp_2558]

7. histidinol-phosphate transaminase, EC 2.6.1.9
   L-Glutamate + 3-(Imidazol-4-yl)-2-oxopropyl phosphate -> 2-Oxoglutarate + H+ + L-Histidinol phosphate  (cytoplasm)
   Genes: COBRAProtein446 [lp_2551]

8. histidine transaminase, EC 2.6.1.38
   2-Oxoglutarate + L-Histidine <-> L-Glutamate + Imidazole pyruvate  (cytoplasm)

9. histidinol-phosphatase, EC 3.1.3.15
   H2O + L-Histidinol phosphate -> L-Histidinol + Phosphate  (cytoplasm)
   Genes: COBRAProtein433 [lp_2563] or COBRAProtein432 [lp_2558]

10. histidinol dehydrogenase, EC 1.1.1.23
   H2O + L-Histidinol + 2 NAD+ -> 3 H+ + L-Histidine + 2 NADH  (cytoplasm)
   Genes: COBRAProtein431 [lp_2559]

11. histidine decarboxylase, EC 4.1.1.22
   H+ + L-Histidine -> CO2 + Histamine  (cytoplasm)

12. histide/histamine antiporter
   L-Histidine [cytoplasm] + Histamine [extracellular] <-> L-Histidine [extracellular] + Histamine [cytoplasm]

13. N Formimino L glutamate formiminohydrolase, EC 3.5.3.8
   N-Formimidoyl-L-glutamate + H2O -> Formamide + L-Glutamate  (cytoplasm)
   Genes: COBRAProtein81 [lp_2720]

Genes: COBRAProtein125, COBRAProtein431, COBRAProtein433, COBRAProtein432, COBRAProtein446, COBRAProtein449, COBRAProtein450, COBRAProtein666, COBRAProtein668, COBRAProtein672, COBRAProtein81

Subsystem: Histidine metabolism